AGORA2 Salmonella enterica subsp enterica serovar Enteritidis str SL909: Heme synthesis
Organism: Salmonella enterica subsp enterica serovar Enteritidis str SL909
9 reactions and 11 genes.

reaction | equation | compartment | EC | gene rule | PMID
FCLTc: Ferrochelatase, Cytosol | Fe2+ + Protoporphyrin → 2 H+ + Protoheme | cytosol | - | SEEEL909_RS45400 | -
HEMEOS: Heme O synthase | Farnesyl diphosphate + H2O + Protoheme → Heme O + Diphosphate | cytosol | 2.5.1.- | SEEEL909_RS45160 | -
G1SAT: glutamate-1-semialdehyde aminotransferase | L-Glutamate 1-semialdehyde ⇌ 5-Amino-4-oxopentanoate | cytosol | 5.4.3.8 | SEEEL909_RS25655 | -
PPBNGS: Porphobilinogen Synthase | 2 5-Amino-4-oxopentanoate → 2 H2O + H+ + Porphobilinogen | cytosol | 4.2.1.24 | SEEEL909_RS44820 | -
HMBS: Hydroxymethylbilane Synthase | H2O + 4 Porphobilinogen → Hydroxymethylbilane + 4 Ammonium | cytosol | 2.5.1.61, 4.3.1.8 | SEEEL909_RS24465 | -
UPP3S: Uroporphyrinogen-Iii Synthase | Hydroxymethylbilane → H2O + Uroporphyrinogen III | cytosol | 4.2.1.75 | (WP_000025494.1 or SEEEL909_RS24460) or (WP_001272703.1 or SEEEL909_RS44810) | -
UPPDC1: Uroporphyrinogen Decarboxylase (Uroporphyrinogen Iii) | 4 H+ + Uroporphyrinogen III → 4 CO2 + Coproporphyrinogen III | cytosol | 4.1.1.37 | SEEEL909_RS26910 | -
CPPPGO: Coproporphyrinogen Oxidase (O2 Required) | Coproporphyrinogen III + 2 H+ + O2 → 2 CO2 + 2 H2O + Protoporphyrinogen IX | cytosol | 1.3.3.3 | SEEEL909_RS39170 | -
UPPDC2b: uroporphyrinogen decarboxylase (uroporphyrinogen I) | UroporphyrinogenI + 4 H+ → 4 CO2 + Coproporphyrinogen I | cytosol | 4.1.1.37 | SEEEL909_RS26910 | -

Genes: SEEEL909_RS39170, SEEEL909_RS45400, SEEEL909_RS25655, SEEEL909_RS45160, SEEEL909_RS24465, SEEEL909_RS44820, WP_000025494.1, SEEEL909_RS24460, WP_001272703.1, SEEEL909_RS44810, SEEEL909_RS26910